AGORA2 Lachnoclostridium nov ERR1022388: Vitamin B2 metabolism
Organism: Lachnoclostridium nov ERR1022388
4 reactions and 6 genes.
Reactions are grouped by the subsystem they have in other AGORA2 strains.

- ATP + GTP → AMP + Guanosine 3-diphosphate 5-triphosphate + H+ in the cytoplasm. GTP diphosphokinase (EC 2.7.6.5), encoded by ERR1022388.contigs.RAST.CDS.1494 or ERR1022388.contigs.RAST.CDS.633 or ERR1022388.contigs.RAST.CDS.1133 or ERR1022388.contigs.RAST.CDS.578.
- H2O + NMN → phosphate + N-Ribosylnicotinamide in the cytoplasm. 5-Nucleotidase (dTMP) (EC 3.1.3.35, 3.1.3.5, 3.1.3.89), encoded by ERR1022388.contigs.RAST.CDS.1186.
- ATP + Riboflavin → ADP + FMN + H+ in the cytoplasm. Riboflavin Kinase (EC 2.7.1.26), encoded by ERR1022388.contigs.RAST.CDS.2392 and ERR1022388.contigs.RAST.CDS.2392.
- ATP + FMN + H+ → FAD + Diphosphate in the cytoplasm. FMN Adenylyltransferase (EC 2.7.7.2), encoded by ERR1022388.contigs.RAST.CDS.2392 and ERR1022388.contigs.RAST.CDS.2392.

Genes: ERR1022388.contigs.RAST.CDS.2392, ERR1022388.contigs.RAST.CDS.1494, ERR1022388.contigs.RAST.CDS.633, ERR1022388.contigs.RAST.CDS.1133, ERR1022388.contigs.RAST.CDS.578, ERR1022388.contigs.RAST.CDS.1186